Membrane bioenergetics in an organism or community that the file does not name
Subsystem of SRR9219957.asm1 (Gibbons-Lab/2021_microbiome_course_data), a genome-scale metabolic model of an organism or community that the file does not name. It holds 4 reactions and 4 genes.
The model file names no subsystems; reactions are grouped by the subsystem or pathway that their identifiers have in BiGG, VMH, KEGG or MetaCyc, so a group may be only a fragment of its pathway.

reaction | equation | compartment | EC | gene rule | PMID
FMN reductase  NADPH dependent | FMN C17H19N4O9P + H+ + NADPH => Flavin mononucleotide reduced C17H21N4O9P + NADP+ | cytosol | - | - | -
Menaquinol oxidase  71 protons | 2 H+ [cytosol] + Menaquinol 7 [cytosol] + 0.5 O2 [cytosol] => H2O [cytosol] + 2 H+ [extracellular space] + Menaquinone 7 [cytosol] | several | - | k141_37_21 and k141_58_157 | -
NADH dehydrogenase  Menaquinone 7  no proton | H+ + Menaquinone 7 + NADH => Menaquinol 7 + NAD+ | cytosol | - | k141_36_124 | -
Nitrate reductase | 2 H+ [cytosol] + Menaquinol 7 [cytosol] + Nitrate [cytosol] => H2O [cytosol] + 2 H+ [extracellular space] + Menaquinone 7 [cytosol] + Nitrite [cytosol] | several | - | k141_31_147 | -

Genes: k141_37_21, k141_58_157, k141_36_124, k141_31_147